Reactions with no subsystem in Escherichia coli O157:H7 str. EDL933 (genome 155864.8) (part 1 of 4)
Subsystem of BiGGr 155864_8, a genome-scale metabolic model of Escherichia coli O157:H7 str. EDL933 (genome 155864.8). It holds 578 reactions and 254 genes.

reaction | equation | compartment | EC | gene rule | PMID
Glycogen synthase (ADPGlc) | ADP alpha-D-glucoside(2-) → ADP(3-) + Glycogen + hydron | cytosol | - | LIHHHGLC_04375 | -
Glycogen phosphorylase | Glycogen + phosphate → D-glucopyranose 1-phosphate(2-) | cytosol | - | LIHHHGLC_04374 or LIHHHGLC_04360 | -
Maltodextrin phosphorylase (maltoheptaose) | Maltoheptaose + phosphate ⇌ D-glucopyranose 1-phosphate(2-) + Maltohexaose | cytosol | - | LIHHHGLC_04360 | -
Maltodextrin phosphorylase (maltohexaose) | Maltohexaose + phosphate ⇌ D-glucopyranose 1-phosphate(2-) + Maltopentaose | cytosol | - | LIHHHGLC_04360 | -
Maltodextrin glucosidase (maltopentaose) | H2O + Maltopentaose → D-glucopyranose + Maltotetraose | cytosol | - | LIHHHGLC_00444 | -
Maltodextrin glucosidase (maltotetraose) | H2O + Maltotetraose → D-glucopyranose + Maltotriose | cytosol | - | LIHHHGLC_00444 | -
Maltodextrin glucosidase (maltotriose) | H2O + Maltotriose → D-glucopyranose + maltose | cytosol | - | LIHHHGLC_00444 | -
Amylomaltase (maltopentaose) | maltose + Maltopentaose → D-glucopyranose + Maltohexaose | cytosol | - | LIHHHGLC_04359 | -
Maltodextrin glucosidase (maltohexaose) | H2O + Maltohexaose → D-glucopyranose + Maltopentaose | cytosol | - | LIHHHGLC_00444 | -
Maltodextrin phosphorylase (maltopentaose) | Maltopentaose + phosphate ⇌ D-glucopyranose 1-phosphate(2-) + Maltotetraose | cytosol | - | LIHHHGLC_04360 | -
Amylomaltase (maltotetraose) | maltose + Maltotetraose → D-glucopyranose + Maltopentaose | cytosol | - | LIHHHGLC_04359 | -
Amylomaltase (maltohexaose) | maltose + Maltohexaose → D-glucopyranose + Maltoheptaose | cytosol | - | LIHHHGLC_04359 | -
Maltodextrin glucosidase (maltoheptaose) | H2O + Maltoheptaose → D-glucopyranose + Maltohexaose | cytosol | - | LIHHHGLC_00444 | -
Amylomaltase (maltotriose) | maltose + Maltotriose → D-glucopyranose + Maltotetraose | cytosol | - | LIHHHGLC_04359 | -
1,4-alpha-glucan branching enzyme (glycogen -> bglycogen) | Glycogen → Branching glycogen | cytosol | - | LIHHHGLC_04378 | -
Glycogen phosphorylase | Branching glycogen + phosphate → D-glucopyranose 1-phosphate(2-) | cytosol | - | LIHHHGLC_04360 or LIHHHGLC_04374 | -
1,4-alpha-glucan branching enzyme (glycogen -> bglycogen) | Branching glycogen → Glycogen | cytosol | - | LIHHHGLC_04377 | -
Biomass reaction | 0.000223 (6R)-10-formyltetrahydrofolate(2-) [cytosol] + 0.000223 2-demethylmenaquinol-8 [cytosol] + 2.5e-05 di-mu-sulfido-diiron(2+) [cytosol] + 0.000248 tetra-mu3-sulfido-tetrairon(2+) [cytosol] + 0.000223 5-Methyltetrahydrofolate [cytosol] + 0.000279 acetyl-CoA(4-) [cytosol] + 0.000223 cobamamide [cytosol] + 0.499149 L-alanine [cytosol] + 0.000223 (S)-S-adenosyl-L-methionine [cytosol] + 0.28742 L-argininium(1+) [cytosol] + 0.234232 L-asparagine [cytosol] + 0.234232 L-aspartate(1-) [cytosol] + 75.5522 ATP(4-) [cytosol] + 2e-06 biotinate [cytosol] + 0.004952 calcium(2+) [cytosol] + 0.000223 chorismate(2-) [cytosol] + 0.004952 chloride [cytosol] + 0.002944 Cardiolipin (tetrahexadecanoyl, n-C16:0) [periplasm] + 0.00229 Cardiolipin (tetrahexadec-9-enoyl, n-C16:1) [periplasm] + 0.00118 Cardiolipin (tetraoctadec-11-enoyl, n-C18:1) [periplasm] + 0.000168 coenzyme A(4-) [cytosol] + 2.4e-05 cobalt(2+) [cytosol] + 0.008151 Core oligosaccharide lipid A [extracellular space] + 0.129799 CTP(4-) [cytosol] + 0.000674 copper(2+) [cytosol] + 0.088988 L-cysteine zwitterion [cytosol] + 0.024805 dATP(4-) [cytosol] + 0.025612 dCTP(4-) [cytosol] + 0.025612 dGTP(4-) [cytosol] + 0.024805 dTTP(4-) [cytosol] + 0.000223 enterobactin [cytosol] + 0.000223 FAD [cytosol] + 0.006388 iron(2+) [cytosol] + 0.007428 iron(3+) [cytosol] + 0.255712 L-glutamine [cytosol] + 0.255712 L-glutamate(1-) [cytosol] + 0.595297 glycine [cytosol] + 0.154187 Glycogen [cytosol] + 0.000223 glutathionate(1-) [cytosol] + 0.209121 GTP(4-) [cytosol] + 70.0288 H2O [cytosol] + 0.000223 ferroheme o(2-) [cytosol] + 0.092056 L-histidine zwitterion [cytosol] + 0.282306 L-isoleucine zwitterion [cytosol] + 0.18569 potassium(1+) [cytosol] + 0.437778 L-leucine zwitterion [cytosol] + 3e-06 Lipoate (protein bound) [cytosol] + 0.333448 L-lysinium(1+) [cytosol] + 3.1e-05 malonyl-CoA(5-) [cytosol] + 0.149336 L-methionine [cytosol] + 0.008253 magnesium(2+) [cytosol] + 0.000223 (6R)-5,10-methylenetetrahydrofolate(2-) [cytosol] + 0.000658 manganese(2+) [cytosol] + 7e-06 molybdate [cytosol] + 7e-06 Molybdopterin cytosine dinucleotide [cytosol] + 7e-06 Molybdopterin guanine dinucleotide [cytosol] + 0.000223 menaquinol-8 [cytosol] + 0.001345 Two linked disacharide tripeptide murein units (uncrosslinked, middle of chain) [periplasm] + 0.000605 Two disacharide linked murein units, tripeptide crosslinked tetrapeptide (A2pm->D-ala) (middle of chain) [periplasm] + 0.005381 Two linked disacharide tetrapeptide murein units (uncrosslinked, middle of chain) [periplasm] + 0.005448 Two disacharide linked murein units, tetrapeptide corsslinked tetrapeptide (A2pm->D-ala) (middle of chain) [periplasm] + 0.000673 Three disacharide linked murein units (tetrapeptide crosslinked tetrapeptide (A2pm->D-ala) & tetrapeptide corsslinked tetrapeptide (A2pm->D-ala)) (middle of chain) [periplasm] + 0.001787 NAD(1-) [cytosol] + 4.5e-05 NADH(2-) [cytosol] + 0.000112 NADP(3-) [cytosol] + 0.000335 NADPH(4-) [cytosol] + 0.012379 ammonium [cytosol] + 0.000307 nickel(2+) [cytosol] + 0.044164 1,2-dihexadecanoyl-sn-glycero-3-phosphoethanolamine zwitterion [periplasm] + 0.03435 Phosphatidylethanolamine (dihexadec-9enoyl, n-C16:1) [periplasm] + 0.017704 Phosphatidylethanolamine (dioctadec-11-enoyl, n-C18:1) [periplasm] + 0.010599 Phosphatidylglycerol (dihexadecanoyl, n-C16:0) [periplasm] + 0.008244 Phosphatidylglycerol (dihexadec-9-enoyl, n-C16:1) [periplasm] + 0.004249 Phosphatidylglycerol (dioctadec-11-enoyl, n-C18:1) [periplasm] + 0.180021 L-phenylalanine zwitterion [cytosol] + 0.000223 ferroheme b(2-) [cytosol] + 0.214798 L-proline [cytosol] + 0.03327 1,4-butanediammonium [cytosol] + 0.000223 pyridoxal 5'-phosphate(2-) [cytosol] + 0.000223 ubiquinol-8 [cytosol] + 0.000223 riboflavin [cytosol] + 0.209684 L-serine [cytosol] + 0.000223 siroheme(8-) [cytosol] + 0.004126 sulfate [cytosol] + 0.006744 spermidine(3+) [cytosol] + 9.8e-05 succinyl-CoA(5-) [cytosol] + 0.000223 (6S)-5,6,7,8-tetrahydrofolate(2-) [cytosol] + 0.000223 thiamine(1+) diphosphate(3-) [cytosol] + 0.246506 L-threonine zwitterion [cytosol] + 0.055234 L-tryptophan zwitterion [cytosol] + 0.133993 L-tyrosine [cytosol] + 5.5e-05 ditrans,polycis-undecaprenyl diphosphate(3-) [cytosol] + 0.140101 UTP(4-) [cytosol] + 0.411184 L-valine zwitterion [cytosol] + 0.000324 zinc(2+) [cytosol] → 75.3772 ADP(3-) [cytosol] + 75.3772 hydron [cytosol] + 75.3732 phosphate [cytosol] + 0.749831 diphosphate(3-) [cytosol] | several | - | - | -
Ribonucleoside-diphosphate reductase (ADP) | ADP(3-) + Reduced thioredoxin → dADP(3-) + H2O + Oxidized thioredoxin | cytosol | - | (LIHHHGLC_03533 and LIHHHGLC_03192 and LIHHHGLC_03193) or (LIHHHGLC_04821 and LIHHHGLC_03192 and LIHHHGLC_03193) | -
Thioredoxin reductase (NADPH) | hydron + NADPH(4-) + Oxidized thioredoxin → NADP(3-) + Reduced thioredoxin | cytosol | - | (LIHHHGLC_01075 and LIHHHGLC_04821) or (LIHHHGLC_03533 and LIHHHGLC_01075) | -
Ribonucleoside-diphosphate reductase (CDP) | CDP(3-) + Reduced thioredoxin → dCDP(3-) + H2O + Oxidized thioredoxin | cytosol | - | (LIHHHGLC_04821 and LIHHHGLC_03192 and LIHHHGLC_03193) or (LIHHHGLC_03533 and LIHHHGLC_03192 and LIHHHGLC_03193) | -
Ribonucleoside-diphosphate reductase (UDP) | Reduced thioredoxin + UDP(3-) → dUDP(3-) + H2O + Oxidized thioredoxin | cytosol | - | (LIHHHGLC_04821 and LIHHHGLC_03192 and LIHHHGLC_03193) or (LIHHHGLC_03192 and LIHHHGLC_03193 and LIHHHGLC_03533) | -
Phosphoadenylyl-sulfate reductase (thioredoxin) | 3'-phosphonato-5'-adenylyl sulfate(4-) + Reduced thioredoxin → 2 hydron + adenosine 3',5'-bismonophosphate(4-) + sulfite + Oxidized thioredoxin | cytosol | - | (LIHHHGLC_03533 and LIHHHGLC_03709) or (LIHHHGLC_04821 and LIHHHGLC_03709) | -
FMN adenylyltransferase | ATP(4-) + FMN + hydron → FAD + diphosphate(3-) | cytosol | - | LIHHHGLC_00024 | -
Glutamyl-tRNA reductase | L-Glutamyl-tRNA(Glu) + hydron + NADPH(4-) → (S)-4-amino-5-oxopentanoic acid + NADP(3-) + TRNA (Glu) | cytosol | - | LIHHHGLC_01784 | -
Glutamyl-tRNA synthetase | ATP(4-) + L-glutamate(1-) + TRNA (Glu) → adenosine 5'-monophosphate(2-) + L-Glutamyl-tRNA(Glu) + diphosphate(3-) | cytosol | - | LIHHHGLC_03354 | -
glutamate dehydrogenase (NADP) | L-glutamate(1-) + H2O + NADP(3-) ⇌ 2-oxoglutarate(2-) + hydron + NADPH(4-) + ammonium | cytosol | - | LIHHHGLC_02553 or (LIHHHGLC_04183 and LIHHHGLC_04182) | -
Beta-ketoacyl-ACP synthase | Acetyl-ACP + hydron + Malonyl-[acyl-carrier protein] → Acyl carrier protein + Acetoacetyl-ACP + CO2 | cytosol | - | LIHHHGLC_03281 or LIHHHGLC_01550 | -
Acyl-[acyl-carrier-protein] synthetase (n-C14:0) | Acyl carrier protein + ATP(4-) + tetradecanoate → adenosine 5'-monophosphate(2-) + Myristoyl-ACP (n-C14:0ACP) + diphosphate(3-) | cytosol | - | LIHHHGLC_01549 and LIHHHGLC_03789 | -
Endotoxin Synthesis (myristoyl transferase) | KDO(2)-lipid IV(A) with laurate + Myristoyl-ACP (n-C14:0ACP) → Acyl carrier protein + (Kdo)2-lipid A(6-) (E. coli) | cytosol | - | LIHHHGLC_02652 | -
Malonyl-CoA-ACP transacylase | Acyl carrier protein + malonyl-CoA(5-) ⇌ coenzyme A(4-) + Malonyl-[acyl-carrier protein] | cytosol | - | LIHHHGLC_01549 and LIHHHGLC_01547 | -
Malonyl-ACP decarboxylase | hydron + Malonyl-[acyl-carrier protein] → Acetyl-ACP + CO2 | cytosol | - | LIHHHGLC_03281 | -
Acetyl-CoA ACP transacylase | Acyl carrier protein + acetyl-CoA(4-) ⇌ Acetyl-ACP + coenzyme A(4-) | cytosol | - | LIHHHGLC_01549 and LIHHHGLC_01546 | -
Acyl-carrier protein synthase | Apoprotein + coenzyme A(4-) → Acyl carrier protein + hydron + adenosine 3',5'-bismonophosphate(4-) | cytosol | - | LIHHHGLC_03514 or LIHHHGLC_04442 | -
Acyl-[acyl-carrier-protein] synthetase  (n-C14:1) | Acyl carrier protein + ATP(4-) + myristoleate → adenosine 5'-monophosphate(2-) + diphosphate(3-) + Cis-tetradec-7-enoyl-[acyl-carrier protein] (n-C14:1) | cytosol | - | LIHHHGLC_01549 and LIHHHGLC_03789 | -
3-oxoacyl-[acyl-carrier-protein] synthase (n-C16:1) | hydron + Malonyl-[acyl-carrier protein] + Cis-tetradec-7-enoyl-[acyl-carrier protein] (n-C14:1) → 3-oxo-cis-palm-9-eoyl-[acyl-carrier protein] + Acyl carrier protein + CO2 | cytosol | - | LIHHHGLC_03281 | -
3-oxoacyl-[acyl-carrier-protein] reductase (n-C16:1) | 3-oxo-cis-palm-9-eoyl-[acyl-carrier protein] + hydron + NADPH(4-) → (R)-3-hydroxy-cis-palm-9-eoyl-[acyl-carrier protein] + NADP(3-) | cytosol | - | LIHHHGLC_01548 | -
3-hydroxyacyl-[acyl-carrier-protein] dehydratase (n-C16:1) | (R)-3-hydroxy-cis-palm-9-eoyl-[acyl-carrier protein] → H2O + Trans-3-cis-9-palmitoleoyl-[acyl-carrier protein] | cytosol | - | LIHHHGLC_01140 or LIHHHGLC_00177 | -
Enoyl-[acyl-carrier-protein] reductase (NADH) (n-C16:1) | hydron + NADH(2-) + Trans-3-cis-9-palmitoleoyl-[acyl-carrier protein] → Cis-hexadec-9-enoyl-[acyl-carrier protein] (n-C16:1) + NAD(1-) | cytosol | - | LIHHHGLC_02259 | -
Endotoxin Synthesis (palmitoleoyl ACP) | Cis-hexadec-9-enoyl-[acyl-carrier protein] (n-C16:1) + (KDO)2-lipid IVA(6-) → Acyl carrier protein + KDO(2)-lipid IV(A) with palmitoleoyl | cytosol | - | LIHHHGLC_03333 | -
Acyl-[acyl-carrier-protein] synthetase  (n-C16:0) | Acyl carrier protein + ATP(4-) + hexadecanoate → adenosine 5'-monophosphate(2-) + Palmitoyl-ACP (n-C16:0ACP) + diphosphate(3-) | cytosol | - | LIHHHGLC_01549 and LIHHHGLC_03789 | -
Glycerol-3-phosphate acyltransferase (C16:0) | sn-glycerol 3-phosphate(2-) + Palmitoyl-ACP (n-C16:0ACP) → 1-palmitoyl-sn-glycerol 3-phosphate(2-) + Acyl carrier protein | cytosol | - | LIHHHGLC_01549 and LIHHHGLC_05105 | -
1-hexadecanoyl-sn-glycerol 3-phosphate O-acyltransferase (n-C16:0) | 1-palmitoyl-sn-glycerol 3-phosphate(2-) + Palmitoyl-ACP (n-C16:0ACP) → Acyl carrier protein + 1,2-dihexadecanoyl-sn-glycerol-3-phosphate(2-) | cytosol | - | LIHHHGLC_03989 | -
Acyl-[acyl-carrier-protein] synthetase  (n-C16:1) | Acyl carrier protein + ATP(4-) + palmitoleate → adenosine 5'-monophosphate(2-) + Cis-hexadec-9-enoyl-[acyl-carrier protein] (n-C16:1) + diphosphate(3-) | cytosol | - | LIHHHGLC_03789 and LIHHHGLC_01549 | -
3-oxoacyl-[acyl-carrier-protein] synthase (n-C18:1) | hydron + Cis-hexadec-9-enoyl-[acyl-carrier protein] (n-C16:1) + Malonyl-[acyl-carrier protein] → 3-oxo-cis-vacc-11-enoyl-[acyl-carrier protein] + Acyl carrier protein + CO2 | cytosol | - | LIHHHGLC_01550 | -
3-oxoacyl-[acyl-carrier-protein] reductase (n-C18:1) | 3-oxo-cis-vacc-11-enoyl-[acyl-carrier protein] + hydron + NADPH(4-) → (R)-3-hydroxy-cis-vacc-11-enoyl-[acyl-carrier protein] + NADP(3-) | cytosol | - | LIHHHGLC_01548 | -
3-hydroxyacyl-[acyl-carrier-protein] dehydratase (n-C18:1) | (R)-3-hydroxy-cis-vacc-11-enoyl-[acyl-carrier protein] → H2O + Trans-3-cis-11-vacceoyl-[acyl-carrier protein] | cytosol | - | LIHHHGLC_01140 or LIHHHGLC_00177 | -
Enoyl-[acyl-carrier-protein] reductase (NADH) (n-C18:1) | hydron + NADH(2-) + Trans-3-cis-11-vacceoyl-[acyl-carrier protein] → NAD(1-) + Cis-octadec-11-enoyl-[acyl-carrier protein] (n-C18:1) | cytosol | - | LIHHHGLC_02259 | -
Glycerol-3-phosphate acyltransferase (C18:1) | sn-glycerol 3-phosphate(2-) + Cis-octadec-11-enoyl-[acyl-carrier protein] (n-C18:1) → 1-octadec-11-enoyl-sn-glycerol 3-phosphate + Acyl carrier protein | cytosol | - | LIHHHGLC_01549 and LIHHHGLC_05105 | -
1-octadec-7-enoyl-sn-glycerol 3-phosphate O-acyltransferase (n-C18:1) | 1-octadec-11-enoyl-sn-glycerol 3-phosphate + Cis-octadec-11-enoyl-[acyl-carrier protein] (n-C18:1) → Acyl carrier protein + 1,2-dioctadec-11-enoyl-sn-glycerol 3-phosphate | cytosol | - | LIHHHGLC_03989 | -
UDP-N-acetylglucosamine acyltransferase | (R)-3-Hydroxytetradecanoyl-[acyl-carrier protein] + UDP-N-acetyl-alpha-D-glucosamine(2-) ⇌ Acyl carrier protein + UDP-3-O-[(3R)-3-hydroxytetradecanoyl]-N-acetylglucosamine(2-) | cytosol | - | LIHHHGLC_01549 and LIHHHGLC_00178 | -
Acyl-[acyl-carrier-protein] synthetase  (n-C18:1) | Acyl carrier protein + ATP(4-) + oleate → adenosine 5'-monophosphate(2-) + Cis-octadec-11-enoyl-[acyl-carrier protein] (n-C18:1) + diphosphate(3-) | cytosol | - | LIHHHGLC_01549 and LIHHHGLC_03789 | -
Acyl-(acyl carrier protein):phosphate acyltransferase (C18:1) | hydron + Cis-octadec-11-enoyl-[acyl-carrier protein] (n-C18:1) + phosphate → Acyl carrier protein + Octadecanoyl-phosphate (n-C18:1) | cytosol | - | LIHHHGLC_01549 and LIHHHGLC_01545 | -
Acyl-[acyl-carrier-protein] synthetase  (n-C10:0) | Acyl carrier protein + ATP(4-) + decanoate → adenosine 5'-monophosphate(2-) + Decanoyl-ACP (n-C10:0ACP) + diphosphate(3-) | cytosol | - | LIHHHGLC_01549 and LIHHHGLC_03789 | -
3-oxoacyl-[acyl-carrier-protein] synthase (n-C12:0) | Decanoyl-ACP (n-C10:0ACP) + hydron + Malonyl-[acyl-carrier protein] → 3-Oxododecanoyl-[acyl-carrier protein] + Acyl carrier protein + CO2 | cytosol | - | LIHHHGLC_01550 or LIHHHGLC_03281 | -
3-oxoacyl-[acyl-carrier-protein] reductase (n-C12:0) | 3-Oxododecanoyl-[acyl-carrier protein] + hydron + NADPH(4-) ⇌ (R)-3-Hydroxydodecanoyl-[acyl-carrier protein] + NADP(3-) | cytosol | - | LIHHHGLC_01548 | -
3-hydroxyacyl-[acyl-carrier-protein] dehydratase (n-C12:0) | (R)-3-Hydroxydodecanoyl-[acyl-carrier protein] → H2O + Trans-Dodec-2-enoyl-[acyl-carrier protein] | cytosol | - | LIHHHGLC_00177 or LIHHHGLC_01140 | -
Enoyl-[acyl-carrier-protein] reductase (NADPH) (n-C12:0) | hydron + NADPH(4-) + Trans-Dodec-2-enoyl-[acyl-carrier protein] → Dodecanoyl-ACP (n-C12:0ACP) + NADP(3-) | cytosol | - | LIHHHGLC_02259 | -
Endotoxin Synthesis (lauroyl transferase) | Dodecanoyl-ACP (n-C12:0ACP) + (KDO)2-lipid IVA(6-) → Acyl carrier protein + KDO(2)-lipid IV(A) with laurate | cytosol | - | LIHHHGLC_01510 | -
Acyl-[acyl-carrier-protein] synthetase  (n-C8:0) | Acyl carrier protein + ATP(4-) + octanoate → adenosine 5'-monophosphate(2-) + Octanoyl-ACP (n-C8:0ACP) + diphosphate(3-) | cytosol | - | LIHHHGLC_01549 and LIHHHGLC_03789 | -
3-oxoacyl-[acyl-carrier-protein] synthase (n-C10:0) | hydron + Malonyl-[acyl-carrier protein] + Octanoyl-ACP (n-C8:0ACP) → 3-Oxodecanoyl-[acyl-carrier protein] + Acyl carrier protein + CO2 | cytosol | - | LIHHHGLC_03281 or LIHHHGLC_01550 | -
3-oxoacyl-[acyl-carrier-protein] reductase (n-C10:0) | 3-Oxodecanoyl-[acyl-carrier protein] + hydron + NADPH(4-) ⇌ (R)-3-Hydroxydecanoyl-[acyl-carrier protein] + NADP(3-) | cytosol | - | LIHHHGLC_01548 | -
3-hydroxyacyl-[acyl-carrier-protein] dehydratase (n-C10:0) | (R)-3-Hydroxydecanoyl-[acyl-carrier protein] → H2O + Trans-Dec-2-enoyl-[acyl-carrier protein] | cytosol | - | LIHHHGLC_01140 or LIHHHGLC_00177 | -
Trans-2-decenoyl-ACP isomerase | Trans-Dec-2-enoyl-[acyl-carrier protein] ⇌ Cis-dec-3-enoyl-[acyl-carrier protein] (n-C10:1) | cytosol | - | LIHHHGLC_01140 | -
3-oxoacyl-[acyl-carrier-protein] synthase (n-C12:1) | Cis-dec-3-enoyl-[acyl-carrier protein] (n-C10:1) + hydron + Malonyl-[acyl-carrier protein] → 3-oxo-cis-dodec-5-enoyl-[acyl-carrier protein] + Acyl carrier protein + CO2 | cytosol | - | LIHHHGLC_03281 | -
3-oxoacyl-[acyl-carrier-protein] reductase (n-C12:1) | 3-oxo-cis-dodec-5-enoyl-[acyl-carrier protein] + hydron + NADPH(4-) → (R)-3-hydroxy-cis-dodec-5-enoyl-[acyl-carrier protein] + NADP(3-) | cytosol | - | LIHHHGLC_01548 | -
3-hydroxyacyl-[acyl-carrier-protein] dehydratase (n-C12:1) | (R)-3-hydroxy-cis-dodec-5-enoyl-[acyl-carrier protein] → H2O + Trans-3-cis-5-dodecenoyl-[acyl-carrier protein] | cytosol | - | LIHHHGLC_01140 or LIHHHGLC_00177 | -
Enoyl-[acyl-carrier-protein] reductase (NADPH) (n-C12:1) | hydron + NADPH(4-) + Trans-3-cis-5-dodecenoyl-[acyl-carrier protein] → Cis-dodec-5-enoyl-[acyl-carrier protein] (n-C12:1) + NADP(3-) | cytosol | - | LIHHHGLC_02259 | -
3-oxoacyl-[acyl-carrier-protein] synthase (n-C14:1) | Cis-dodec-5-enoyl-[acyl-carrier protein] (n-C12:1) + hydron + Malonyl-[acyl-carrier protein] → 3-oxo-cis-myristol-7-eoyl-[acyl-carrier protein] + Acyl carrier protein + CO2 | cytosol | - | LIHHHGLC_03281 | -
3-oxoacyl-[acyl-carrier-protein] reductase (n-C14:1) | 3-oxo-cis-myristol-7-eoyl-[acyl-carrier protein] + hydron + NADPH(4-) → (R)-3-hydroxy-cis-myristol-7-eoyl-[acyl-carrier protein] + NADP(3-) | cytosol | - | LIHHHGLC_01548 | -
3-hydroxyacyl-[acyl-carrier-protein] dehydratase (n-C14:1) | (R)-3-hydroxy-cis-myristol-7-eoyl-[acyl-carrier protein] → H2O + Trans-3-cis-7-myristoleoyl-[acyl-carrier protein] | cytosol | - | LIHHHGLC_01140 or LIHHHGLC_00177 | -
Enoyl-[acyl-carrier-protein] reductase (NADPH) (n-C14:1) | hydron + NADPH(4-) + Trans-3-cis-7-myristoleoyl-[acyl-carrier protein] → NADP(3-) + Cis-tetradec-7-enoyl-[acyl-carrier protein] (n-C14:1) | cytosol | - | LIHHHGLC_02259 | -
Glycerol-3-phosphate acyltransferase (C14:1) | sn-glycerol 3-phosphate(2-) + Cis-tetradec-7-enoyl-[acyl-carrier protein] (n-C14:1) → 1-tetradec-7-enoyl-sn-glycerol 3-phosphate + Acyl carrier protein | cytosol | - | LIHHHGLC_01549 and LIHHHGLC_05105 | -
1-tetradec-7-enoyl-sn-glycerol 3-phosphate O-acyltransferase (n-C14:1) | 1-tetradec-7-enoyl-sn-glycerol 3-phosphate + Cis-tetradec-7-enoyl-[acyl-carrier protein] (n-C14:1) → Acyl carrier protein + 1,2-ditetradec-7-enoyl-sn-glycerol 3-phosphate | cytosol | - | LIHHHGLC_03989 | -
Acyl-[acyl-carrier-protein] synthetase  (n-C18:0) | Acyl carrier protein + ATP(4-) + octadecanoate → adenosine 5'-monophosphate(2-) + Octadecanoyl-ACP (n-C18:0ACP) + diphosphate(3-) | cytosol | - | LIHHHGLC_01549 and LIHHHGLC_03789 | -
Glycerol-3-phosphate acyltransferase (C18:0) | sn-glycerol 3-phosphate(2-) + Octadecanoyl-ACP (n-C18:0ACP) → 1-stearoyl-sn-glycero-3-phosphate(2-) + Acyl carrier protein | cytosol | - | LIHHHGLC_01549 and LIHHHGLC_05105 | -
1-octadecanoyl-sn-glycerol 3-phosphate O-acyltransferase (n-C18:0) | 1-stearoyl-sn-glycero-3-phosphate(2-) + Octadecanoyl-ACP (n-C18:0ACP) → Acyl carrier protein + 1,2-dioctadecanoyl-sn-glycerol 3-phosphate | cytosol | - | LIHHHGLC_03989 | -
Acyl-[acyl-carrier-protein] synthetase  (n-C12:0) | Acyl carrier protein + ATP(4-) + dodecanoate → adenosine 5'-monophosphate(2-) + Dodecanoyl-ACP (n-C12:0ACP) + diphosphate(3-) | cytosol | - | LIHHHGLC_01549 and LIHHHGLC_03789 | -
1-tetradecanoyl-sn-glycerol 3-phosphate O-acyltransferase (n-C12:0) | 1-lauroyl-sn-glycerol 3-phosphate(2-) + Dodecanoyl-ACP (n-C12:0ACP) → Acyl carrier protein + 1,2-didodecanoyl-sn-glycerol 3-phosphate | cytosol | - | LIHHHGLC_03989 | -
Phosphatidate phosphatase (n-C12:0) | H2O + 1,2-didodecanoyl-sn-glycerol 3-phosphate → 1,2-dilauroyl-sn-glycerol + phosphate | cytosol | - | LIHHHGLC_02270 | -
Diacylglycerol kinase (n-C12:0) | 1,2-dilauroyl-sn-glycerol + ATP(4-) → ADP(3-) + hydron + 1,2-didodecanoyl-sn-glycerol 3-phosphate | cytosol | - | LIHHHGLC_00989 and LIHHHGLC_01408 | -
CDP-diacylglycerol synthetase (n-C12:0) | CTP(4-) + hydron + 1,2-didodecanoyl-sn-glycerol 3-phosphate → CDP-1,2-didodecanoylglycerol + diphosphate(3-) | cytosol | - | LIHHHGLC_02104 | -
Phosphatidylglycerol synthase (n-C12:0) | CDP-1,2-didodecanoylglycerol + sn-glycerol 3-phosphate(2-) → cytidine 5'-monophosphate(2-) + hydron + Phosphatidylglycerophosphate (didodecanoyl, n-C12:0) | cytosol | - | LIHHHGLC_02737 | -
Phosphatidylglycerol phosphate phosphatase (n-C14:0) | H2O + Phosphatidylglycerophosphate (didodecanoyl, n-C12:0) → Phosphatidylglycerol (didodecanoyl, n-C12:0) + phosphate | cytosol | - | LIHHHGLC_00462 or LIHHHGLC_02270 | -
Lysophospholipase L2 (acyltransferase, 2-acyl-glycerophosphoglycerol, n-C12:0) | 2-Acyl-sn-glycero-3-phosphoglycerol (n-C12:0) + Phosphatidylglycerol (didodecanoyl, n-C12:0) → Acyl phosphatidylglycerol (n-C12:0) + sn-glycero-3-phosphoglycerol(1-) | cytosol | - | LIHHHGLC_04866 | -
Lysophospholipase L2 (acyltransferase, 2-acyl-glycerophosphoethanolamine, n-C12:0) | 2-Acyl-sn-glycero-3-phosphoethanolamine (n-C12:0) + Phosphatidylglycerol (didodecanoyl, n-C12:0) → Acyl phosphatidylglycerol (n-C12:0) + glycerophosphatidylethanolamine | cytosol | - | LIHHHGLC_04866 | -
FAD reductase | FAD + hydron + NADH(2-) → FADH2(2-) + NAD(1-) | cytosol | - | LIHHHGLC_04883 | -
Fe(III) reduction | FADH2(2-) + 2 iron(3+) → FAD + 2 iron(2+) + 2 hydron | cytosol | - | LIHHHGLC_04883 | -
Sirohydrochlorin ferrochelatase | iron(2+) + Sirohydrochlorin → 3 hydron + siroheme(8-) | cytosol | - | LIHHHGLC_04319 | -
FMN reductase | FMN + hydron + NADPH(4-) → FMNH2(2-) + NADP(3-) | cytosol | - | LIHHHGLC_04883 or LIHHHGLC_01122 or (LIHHHGLC_03711 and LIHHHGLC_03710) | -
FMNH2-dependent monooxygenase | FMNH2(2-) + isethionate + dioxygen → FMN + (Z)-1,2-ethenediol + H2O + hydron + sulfite | cytosol | - | LIHHHGLC_01120 | -
Acid phosphatase (FMN) | FMN + H2O → phosphate + riboflavin | cytosol | - | LIHHHGLC_04853 or LIHHHGLC_00491 or LIHHHGLC_00929 | -
Riboflavin kinase | ATP(4-) + riboflavin → ADP(3-) + FMN + hydron | cytosol | - | LIHHHGLC_00024 | -
FMN reductase | FMN + hydron + NADH(2-) → FMNH2(2-) + NAD(1-) | cytosol | - | LIHHHGLC_01122 or LIHHHGLC_04883 | -
FMNH2-dependent monooxygenase (ethanesulfonate) | ethanesulfonate + FMNH2(2-) + dioxygen → acetaldehyde + FMN + H2O + hydron + sulfite | cytosol | - | LIHHHGLC_01120 | -
5,10-methylenetetrahydrofolate reductase (NADH) | 2 hydron + (6R)-5,10-methylenetetrahydrofolate(2-) + NADH(2-) → 5-Methyltetrahydrofolate + NAD(1-) | cytosol | - | LIHHHGLC_04996 | -
Methionine synthase | 5-Methyltetrahydrofolate + L-homocysteine zwitterion → hydron + L-methionine + (6S)-5,6,7,8-tetrahydrofolate(2-) | cytosol | - | LIHHHGLC_05076 or LIHHHGLC_04870 | -
Beta-ketoacyl-ACP synthase (2) | acetyl-CoA(4-) + hydron + Malonyl-[acyl-carrier protein] → Acetoacetyl-ACP + CO2 + coenzyme A(4-) | cytosol | - | LIHHHGLC_01546 | -
3-oxoacyl-[acyl-carrier-protein] reductase (n-C4:0) | Acetoacetyl-ACP + hydron + NADPH(4-) ⇌ (3R)-3-Hydroxyacyl-[acyl-carrier protein] + NADP(3-) | cytosol | - | LIHHHGLC_01548 | -
3-hydroxyacyl-[acyl-carrier-protein] dehydratase (n-C4:0) | (3R)-3-Hydroxyacyl-[acyl-carrier protein] → But-2-enoyl-[acyl-carrier protein] + H2O | cytosol | - | LIHHHGLC_01140 or LIHHHGLC_00177 | -
Enoyl-[acyl-carrier-protein] reductase (NADPH) (n-C4:0) | But-2-enoyl-[acyl-carrier protein] + hydron + NADPH(4-) → Butyryl-ACP (n-C4:0ACP) + NADP(3-) | cytosol | - | LIHHHGLC_02259 | -
3-oxoacyl-[acyl-carrier-protein] synthase (n-C6:0) | Butyryl-ACP (n-C4:0ACP) + hydron + Malonyl-[acyl-carrier protein] → 3-Oxohexanoyl-[acyl-carrier protein] + Acyl carrier protein + CO2 | cytosol | - | LIHHHGLC_01550 or LIHHHGLC_03281 | -
3-oxoacyl-[acyl-carrier-protein] reductase (n-C6:0) | 3-Oxohexanoyl-[acyl-carrier protein] + hydron + NADPH(4-) ⇌ (R)-3-Hydroxyhexanoyl-[acyl-carrier protein] + NADP(3-) | cytosol | - | LIHHHGLC_01548 | -
3-hydroxyacyl-[acyl-carrier-protein] dehydratase (n-C6:0) | (R)-3-Hydroxyhexanoyl-[acyl-carrier protein] → H2O + Trans-Hex-2-enoyl-[acyl-carrier protein] | cytosol | - | LIHHHGLC_01140 or LIHHHGLC_00177 | -
Enoyl-[acyl-carrier-protein] reductase (NADPH) (n-C6:0) | hydron + NADPH(4-) + Trans-Hex-2-enoyl-[acyl-carrier protein] → Hexanoyl-ACP (n-C6:0ACP) + NADP(3-) | cytosol | - | LIHHHGLC_02259 | -
3-oxoacyl-[acyl-carrier-protein] synthase (n-C8:0) | hydron + Hexanoyl-ACP (n-C6:0ACP) + Malonyl-[acyl-carrier protein] → 3-Oxooctanoyl-[acyl-carrier protein] + Acyl carrier protein + CO2 | cytosol | - | LIHHHGLC_03281 or LIHHHGLC_01550 | -
3-oxoacyl-[acyl-carrier-protein] reductase (n-C8:0) | 3-Oxooctanoyl-[acyl-carrier protein] + hydron + NADPH(4-) ⇌ (R)-3-Hydroxyoctanoyl-[acyl-carrier protein] + NADP(3-) | cytosol | - | LIHHHGLC_01548 | -
3-hydroxyacyl-[acyl-carrier-protein] dehydratase (n-C8:0) | (R)-3-Hydroxyoctanoyl-[acyl-carrier protein] → H2O + Trans-Oct-2-enoyl-[acyl-carrier protein] | cytosol | - | LIHHHGLC_01140 or LIHHHGLC_00177 | -
Enoyl-[acyl-carrier-protein] reductase (NADPH) (n-C8:0) | hydron + NADPH(4-) + Trans-Oct-2-enoyl-[acyl-carrier protein] → NADP(3-) + Octanoyl-ACP (n-C8:0ACP) | cytosol | - | LIHHHGLC_02259 | -
Fatty-acyl-ACP hydrolase | H2O + Octanoyl-ACP (n-C8:0ACP) → Acyl carrier protein + hydron + octanoate | cytosol | - | LIHHHGLC_00446 | -
CDP-diacylglycerol synthetase (n-C16:1) | CTP(4-) + hydron + 1,2-dihexadec-9-enoyl-sn-glycerol 3-phosphate → CDP-1,2-dihexadec-9-enoylglycerol + diphosphate(3-) | cytosol | - | LIHHHGLC_00172 | -
CDP-Diacylglycerol pyrophostatase (n-C16:1) | CDP-1,2-dihexadec-9-enoylglycerol + H2O → cytidine 5'-monophosphate(2-) + 2 hydron + 1,2-dihexadec-9-enoyl-sn-glycerol 3-phosphate | cytosol | - | LIHHHGLC_04965 | -
Phosphatidate phosphatase (n-C16:1) | H2O + 1,2-dihexadec-9-enoyl-sn-glycerol 3-phosphate → 1,2-di-palmitoleoyl-2-sn-glycerol + phosphate | cytosol | - | LIHHHGLC_02270 | -
Diacylglycerol kinase (n-C16:1) | 1,2-di-palmitoleoyl-2-sn-glycerol + ATP(4-) → ADP(3-) + hydron + 1,2-dihexadec-9-enoyl-sn-glycerol 3-phosphate | cytosol | - | LIHHHGLC_05106 | -
Ribonucleoside-diphosphate reductase (ADP) (glutaredoxin) | ADP(3-) + Glutaredoxin (reduced) → dADP(3-) + Glutaredoxin (oxidized) + H2O | cytosol | - | (LIHHHGLC_03622 and LIHHHGLC_03623 and LIHHHGLC_01520) or (LIHHHGLC_03622 and LIHHHGLC_03623 and LIHHHGLC_04599) or (LIHHHGLC_00934 and LIHHHGLC_03622 and LIHHHGLC_03623) or (LIHHHGLC_03622 and LIHHHGLC_03623 and LIHHHGLC_02445) | -
Glutaredoxin reductase | Glutaredoxin (oxidized) + 2 glutathionate(1-) → Glutaredoxin (reduced) + glutathione disulfide(2-) | cytosol | - | LIHHHGLC_01520 or LIHHHGLC_04599 or LIHHHGLC_02445 or LIHHHGLC_00934 | -
Ribonucleoside-diphosphate reductase (CDP) (glutaredoxin) | CDP(3-) + Glutaredoxin (reduced) → dCDP(3-) + Glutaredoxin (oxidized) + H2O | cytosol | - | (LIHHHGLC_00934 and LIHHHGLC_03622 and LIHHHGLC_03623) or (LIHHHGLC_03622 and LIHHHGLC_03623 and LIHHHGLC_04599) or (LIHHHGLC_03622 and LIHHHGLC_03623 and LIHHHGLC_01520) or (LIHHHGLC_03622 and LIHHHGLC_03623 and LIHHHGLC_02445) | -
Ribonucleoside-diphosphate reductase (UDP) (glutaredoxin) | Glutaredoxin (reduced) + UDP(3-) → dUDP(3-) + Glutaredoxin (oxidized) + H2O | cytosol | - | (LIHHHGLC_00934 and LIHHHGLC_03622 and LIHHHGLC_03623) or (LIHHHGLC_03622 and LIHHHGLC_03623 and LIHHHGLC_04599) or (LIHHHGLC_03622 and LIHHHGLC_03623 and LIHHHGLC_02445) or (LIHHHGLC_03622 and LIHHHGLC_03623 and LIHHHGLC_01520) | -
Phosphoadenylyl-sulfate reductase (glutaredoxin) | Glutaredoxin (reduced) + 3'-phosphonato-5'-adenylyl sulfate(4-) → Glutaredoxin (oxidized) + 2 hydron + adenosine 3',5'-bismonophosphate(4-) + sulfite | cytosol | - | (LIHHHGLC_04599 and LIHHHGLC_03709) or (LIHHHGLC_00934 and LIHHHGLC_03709) or (LIHHHGLC_01520 and LIHHHGLC_03709) or (LIHHHGLC_02445 and LIHHHGLC_03709) | -
CDP-diacylglycerol synthetase (n-C18:1) | CTP(4-) + hydron + 1,2-dioctadec-11-enoyl-sn-glycerol 3-phosphate → CDP-1,2-dioctadec-11-enoylglycerol + diphosphate(3-) | cytosol | - | LIHHHGLC_00172 | -
CDP-Diacylglycerol pyrophostatase (n-C18:1) | CDP-1,2-dioctadec-11-enoylglycerol + H2O → cytidine 5'-monophosphate(2-) + 2 hydron + 1,2-dioctadec-11-enoyl-sn-glycerol 3-phosphate | cytosol | - | LIHHHGLC_04965 | -
Phosphatidate phosphatase (n-C18:1) | H2O + 1,2-dioctadec-11-enoyl-sn-glycerol 3-phosphate → 1,2-di-[(11Z)-octadecenoyl]glycerol + phosphate | cytosol | - | LIHHHGLC_02270 | -
Diacylglycerol kinase (n-C18:1) | 1,2-di-[(11Z)-octadecenoyl]glycerol + ATP(4-) → ADP(3-) + hydron + 1,2-dioctadec-11-enoyl-sn-glycerol 3-phosphate | cytosol | - | LIHHHGLC_05106 | -
Enoyl-[acyl-carrier-protein] reductase (NADH) (n-C14:1) | hydron + NADH(2-) + Trans-3-cis-7-myristoleoyl-[acyl-carrier protein] → NAD(1-) + Cis-tetradec-7-enoyl-[acyl-carrier protein] (n-C14:1) | cytosol | - | LIHHHGLC_02259 | -
Fatty-acyl-ACP hydrolase | H2O + Cis-tetradec-7-enoyl-[acyl-carrier protein] (n-C14:1) → Acyl carrier protein + hydron + myristoleate | cytosol | - | LIHHHGLC_00446 | -
Enoyl-[acyl-carrier-protein] reductase (NADPH) (n-C18:1) | hydron + NADPH(4-) + Trans-3-cis-11-vacceoyl-[acyl-carrier protein] → NADP(3-) + Cis-octadec-11-enoyl-[acyl-carrier protein] (n-C18:1) | cytosol | - | LIHHHGLC_02259 | -
3-oxoacyl-[acyl-carrier-protein] reductase (n-C14:0) | 3-Oxotetradecanoyl-[acyl-carrier protein] + hydron + NADPH(4-) ⇌ (R)-3-Hydroxytetradecanoyl-[acyl-carrier protein] + NADP(3-) | cytosol | - | LIHHHGLC_01548 | -
UDP-3-O-(3-hydroxymyristoyl)glucosamine acyltransferase | (R)-3-Hydroxytetradecanoyl-[acyl-carrier protein] + UDP-3-O-[(3R)-3-hydroxytetradecanoyl]-alpha-D-glucosamine(1-) → Acyl carrier protein + hydron + UDP-2,3-bis(3-hydroxytetradecanoyl)glucosamine | cytosol | - | LIHHHGLC_00176 | -
UDP-sugar hydrolase | H2O + UDP-2,3-bis(3-hydroxytetradecanoyl)glucosamine → 2 hydron + lipid X(2-) + uridine 5'-monophosphate(2-) | cytosol | - | LIHHHGLC_00575 | -
CDP-diacylglycerol synthetase (n-C14:0) | CTP(4-) + hydron + 1,2-dimyrsitoylphosphatidate(2-) → CDP-1,2-ditetradecanoylglycerol + diphosphate(3-) | cytosol | - | LIHHHGLC_00172 | -
Phosphatidylserine syntase (n-C14:0) | CDP-1,2-ditetradecanoylglycerol + L-serine → cytidine 5'-monophosphate(2-) + hydron + Phosphatidylserine (ditetradecanoyl, n-C14:0) | cytosol | - | LIHHHGLC_03536 | -
Phosphatidylserine decarboxylase (n-C14:0) | hydron + Phosphatidylserine (ditetradecanoyl, n-C14:0) → CO2 + Phosphatidylethanolamine (ditetradecanoyl, n-C14:0) | cytosol | - | LIHHHGLC_05228 | -
CDP-diacylglycerol synthetase (n-C18:0) | CTP(4-) + hydron + 1,2-dioctadecanoyl-sn-glycerol 3-phosphate → CDP-1,2-dioctadecanoylglycerol + diphosphate(3-) | cytosol | - | LIHHHGLC_00172 | -
Phosphatidylglycerol synthase (n-C18:0) | CDP-1,2-dioctadecanoylglycerol + sn-glycerol 3-phosphate(2-) → cytidine 5'-monophosphate(2-) + hydron + Phosphatidylglycerophosphate (dioctadecanoyl, n-C18:0) | cytosol | - | LIHHHGLC_02737 | -
Phosphatidylglycerol phosphate phosphatase (n-C18:0) | H2O + Phosphatidylglycerophosphate (dioctadecanoyl, n-C18:0) → Phosphatidylglycerol (dioctadecanoyl, n-C18:0) + phosphate | cytosol | - | LIHHHGLC_00462 or LIHHHGLC_02270 | -
Lysophospholipase L2 (acyltransferase, 2-acyl-glycerophosphoglycerol, n-C18:0) | 2-Acyl-sn-glycero-3-phosphoglycerol (n-C18:0) + Phosphatidylglycerol (dioctadecanoyl, n-C18:0) → Acyl phosphatidylglycerol (n-C18:0) + sn-glycero-3-phosphoglycerol(1-) | cytosol | - | LIHHHGLC_04866 | -
Lysophospholipase L2 (acyltransferase, 2-acyl-glycerophosphoethanolamine, n-C18:0) | 2-octadecanoyl-sn-glycero-3-phosphoethanolamine + Phosphatidylglycerol (dioctadecanoyl, n-C18:0) → Acyl phosphatidylglycerol (n-C18:0) + glycerophosphatidylethanolamine | cytosol | - | LIHHHGLC_04866 | -
CDP-diacylglycerol synthetase (n-C14:1) | CTP(4-) + hydron + 1,2-ditetradec-7-enoyl-sn-glycerol 3-phosphate → CDP-1,2-ditetradec-7-enoylglycerol + diphosphate(3-) | cytosol | - | LIHHHGLC_00172 | -
CDP-Diacylglycerol pyrophostatase (n-C14:1) | CDP-1,2-ditetradec-7-enoylglycerol + H2O → cytidine 5'-monophosphate(2-) + 2 hydron + 1,2-ditetradec-7-enoyl-sn-glycerol 3-phosphate | cytosol | - | LIHHHGLC_04965 | -
Phosphatidate phosphatase (n-C14:1) | H2O + 1,2-ditetradec-7-enoyl-sn-glycerol 3-phosphate → 1,2-di-(7Z-tetradecenoyl)-sn-glycerol + phosphate | cytosol | - | LIHHHGLC_02270 | -
Diacylglycerol kinase (n-C14:1) | 1,2-di-(7Z-tetradecenoyl)-sn-glycerol + ATP(4-) → ADP(3-) + hydron + 1,2-ditetradec-7-enoyl-sn-glycerol 3-phosphate | cytosol | - | LIHHHGLC_05106 | -
Enoyl-[acyl-carrier-protein] reductase (NADH) (n-C18:0) | hydron + NADH(2-) + Trans-octadec-2-enoyl-[acyl-carrier protein] → NAD(1-) + Octadecanoyl-ACP (n-C18:0ACP) | cytosol | - | LIHHHGLC_02259 | -